One subsystem of AGORA2 Christensenellaceae nov ERR1022455, a genome-scale metabolic model of Christensenellaceae nov ERR1022455, version 2.01: 10 reactions and 12 genes.

- S-Adenosyl-L-homocysteine + H2O <-> Adenosine + L-homocysteine in the cytosol. Adenosylhomocysteinase (EC 3.3.1.1), encoded by ERR1022455.contigs.RAST.CDS.1926.
- O-Acetyl-L-homoserine + Reduced thioredoxin + thiosulfate(2-) <-> Acetate + H+ + L-homocysteine + Sulfite + Oxidized thioredoxin in the cytosol. O-Acetyl-L-homoserine acetate-lyase (EC 2.5.1.49), encoded by ERR1022455.contigs.RAST.CDS.653 or ERR1022455.contigs.RAST.CDS.885.
- O-Acetyl-L-serine + Reduced thioredoxin + thiosulfate(2-) <-> Acetate + L-cysteine + H+ + Sulfite + Oxidized thioredoxin in the cytosol. cysteine synthase (Thiosulfate) (EC 2.5.1.47), encoded by ERR1022455.contigs.RAST.CDS.1896 or ERR1022455.contigs.RAST.CDS.884.
- 5-Methyltetrahydrofolate + L-homocysteine <-> H+ + L-methionine + 5,6,7,8-Tetrahydrofolate in the cytosol. 5-MethyltetrahydrofolateL-homocysteine S-methyltransferase (EC 2.1.1.13), encoded by ERR1022455.contigs.RAST.CDS.1722 or ERR1022455.contigs.RAST.CDS.1721.
- ATP + H2O + L-methionine -> S-Adenosyl-L-methionine + phosphate + Diphosphate in the cytosol. Methionine Adenosyltransferase (EC 2.5.1.6), encoded by ERR1022455.contigs.RAST.CDS.1274 or ERR1022455.contigs.RAST.CDS.1318 or ERR1022455.contigs.RAST.CDS.419.
- O-Acetyl-L-homoserine + Hydrogen sulfide -> Acetate + H+ + L-homocysteine in the cytosol. O-acetylhomoserine (thiol)-lyase (EC 2.5.1.49), encoded by ERR1022455.contigs.RAST.CDS.653 or ERR1022455.contigs.RAST.CDS.885.
- L-homoserine + Succinyl-CoA -> CoA + O-Succinyl-L-homoserine in the cytosol. homoserine O-succinyltransferase (EC 2.3.1.46), encoded by ERR1022455.contigs.RAST.CDS.1706.
- Hydrogen sulfide + O-Succinyl-L-homoserine -> H+ + L-homocysteine + Succinate in the cytosol. O-succinylhomoserine lyase (H2S), irreversible (EC 4.2.99.9), encoded by ERR1022455.contigs.RAST.CDS.885 or ERR1022455.contigs.RAST.CDS.653.
- Acetyl-CoA + L-serine -> O-Acetyl-L-serine + CoA in the cytosol. Serine acetyltransferase (EC 2.3.1.30), encoded by ERR1022455.contigs.RAST.CDS.1449.
- O-Acetyl-L-serine + Hydrogen sulfide -> Acetate + L-cysteine + H+ in the cytosol. cysteine synthase (EC 2.5.1.47), encoded by ERR1022455.contigs.RAST.CDS.1896 or ERR1022455.contigs.RAST.CDS.884.

Subsystem: Methionine and cysteine metabolism